A KEGG organism pathway
Organism: Mycobacterium avium subsp. paratuberculosis MAP4 (Prokaryotes > Bacteria > Actinomycetota > Mycobacterium)
Projected from a reference pathway through KEGG orthologs, so not all of it need apply to this organism.
Only part of this genome's gene assignments is listed here.

Reactions
UDP-N-acetyl-alpha-D-glucosamine => UDP-N-acetyl-3-(1-carboxyvinyl)-D-glucosamine. Phosphoenolpyruvate + UDP-N-acetyl-alpha-D-glucosamine <=> UDP-N-acetyl-3-(1-carboxyvinyl)-D-glucosamine + Orthophosphate (R00660, EC 2.5.1.7). Catalysed by UDP-N-acetylglucosamine 1-carboxyvinyltransferase: MAP4_1376.
UDP-N-acetyl-3-(1-carboxyvinyl)-D-glucosamine => UDP-N-acetylmuramate. UDP-N-acetylmuramate + NAD+ <=> UDP-N-acetyl-3-(1-carboxyvinyl)-D-glucosamine + NADH + H+ (R03191, EC 1.3.1.98). Catalysed by UDP-N-acetylmuramate dehydrogenase: MAP4_4091.
UDP-N-acetylmuramate => UDP-N-acetylmuramoyl-L-alanine. ATP + UDP-N-acetylmuramate + L-Alanine <=> ADP + Orthophosphate + UDP-N-acetylmuramoyl-L-alanine (R03193, EC 6.3.2.8). Catalysed by UDP-N-acetylmuramate--alanine ligase: MAP4_1932.
UDP-N-acetylmuramoyl-L-alanine => UDP-N-acetylmuramoyl-L-alanyl-D-glutamate. ATP + UDP-N-acetylmuramoyl-L-alanine + D-Glutamate <=> ADP + Orthophosphate + UDP-N-acetylmuramoyl-L-alanyl-D-glutamate (R02783, EC 6.3.2.9). Catalysed by UDP-N-acetylmuramoylalanine--D-glutamate ligase: MAP4_1929.
UDP-N-acetylmuramoyl-L-alanyl-gamma-D-glutamyl-L-lysine + D-Alanyl-D-alanine => UDPMurNAc(oyl-L-Ala-D-gamma-Glu-L-Lys-D-Ala-D-Ala). ATP + UDP-N-acetylmuramoyl-L-alanyl-gamma-D-glutamyl-L-lysine + D-Alanyl-D-alanine <=> ADP + Orthophosphate + UDPMurNAc(oyl-L-Ala-D-gamma-Glu-L-Lys-D-Ala-D-Ala) (R04573, EC 6.3.2.10). Catalysed by UDP-N-acetylmuramoyl-tripeptide--D-alanyl-D-alanine ligase: MAP4_1927.
UDPMurNAc(oyl-L-Ala-D-gamma-Glu-L-Lys-D-Ala-D-Ala) + di-trans,poly-cis-Undecaprenyl phosphate => MurAc(oyl-L-Ala-D-gamma-Glu-L-Lys-D-Ala-D-Ala)-diphospho-undecaprenol. UDPMurNAc(oyl-L-Ala-D-gamma-Glu-L-Lys-D-Ala-D-Ala) + di-trans,poly-cis-Undecaprenyl phosphate <=> UMP + MurAc(oyl-L-Ala-D-gamma-Glu-L-Lys-D-Ala-D-Ala)-diphospho-undecaprenol (R05629, EC 2.7.8.13). Catalysed by phospho-N-acetylmuramoyl-pentapeptide-transferase: MAP4_1928.
MurAc(oyl-L-Ala-D-gamma-Glu-L-Lys-D-Ala-D-Ala)-diphospho-undecaprenol => Undecaprenyl-diphospho-N-acetylmuramoyl-(N-acetylglucosamine)-L-alanyl-gamma-D-glutamyl-L-lysyl-D-alanyl-D-alanine. MurAc(oyl-L-Ala-D-gamma-Glu-L-Lys-D-Ala-D-Ala)-diphospho-undecaprenol + UDP-N-acetyl-alpha-D-glucosamine <=> Undecaprenyl-diphospho-N-acetylmuramoyl-(N-acetylglucosamine)-L-alanyl-gamma-D-glutamyl-L-lysyl-D-alanyl-D-alanine + UDP (R05662, EC 2.4.1.227). Catalysed by UDP-N-acetylglucosamine--N-acetylmuramyl-(pentapeptide) pyrophosphoryl-undecaprenol N-acetylglucosamine transferase: MAP4_1931.
Undecaprenyl-diphospho-N-acetylmuramoyl-(N-acetylglucosamine)-L-alanyl-gamma-D-glutamyl-L-lysyl-D-alanyl-D-alanine => Undecaprenyl-diphospho-N-acetylmuramoyl-(N-acetylglucosamine)-L-alanyl-D-isoglutaminyl-L-lysyl-D-alanyl-D-alanine. ATP + Undecaprenyl-diphospho-N-acetylmuramoyl-(N-acetylglucosamine)-L-alanyl-gamma-D-glutamyl-L-lysyl-D-alanyl-D-alanine + Ammonia <=> ADP + Orthophosphate + Undecaprenyl-diphospho-N-acetylmuramoyl-(N-acetylglucosamine)-L-alanyl-D-isoglutaminyl-L-lysyl-D-alanyl-D-alanine (R05030, EC 6.3.5.13). Catalysed by lipid II isoglutaminyl synthase (glutamine-hydrolysing): MAP4_3555; lipid II isoglutaminyl synthase (glutamine-hydrolysing): MAP4_3556.
UDP-N-acetylmuramoyl-L-alanyl-D-glutamate => UDP-N-acetylmuramoyl-L-alanyl-gamma-D-glutamyl-meso-2,6-diaminopimelate. ATP + UDP-N-acetylmuramoyl-L-alanyl-D-glutamate + meso-2,6-Diaminoheptanedioate <=> ADP + Orthophosphate + UDP-N-acetylmuramoyl-L-alanyl-gamma-D-glutamyl-meso-2,6-diaminopimelate (R02788, EC 6.3.2.13). Catalysed by UDP-N-acetylmuramoyl-L-alanyl-D-glutamate--2,6-diaminopimelate ligase: MAP4_1926.
UDP-N-acetylmuramoyl-L-alanyl-gamma-D-glutamyl-meso-2,6-diaminopimelate + D-Alanyl-D-alanine => UDP-N-acetylmuramoyl-L-alanyl-D-glutamyl-6-carboxy-L-lysyl-D-alanyl-D-alanine. ATP + UDP-N-acetylmuramoyl-L-alanyl-gamma-D-glutamyl-meso-2,6-diaminopimelate + D-Alanyl-D-alanine <=> ADP + Orthophosphate + UDP-N-acetylmuramoyl-L-alanyl-D-glutamyl-6-carboxy-L-lysyl-D-alanyl-D-alanine (R04617, EC 6.3.2.10). Catalysed by UDP-N-acetylmuramoyl-tripeptide--D-alanyl-D-alanine ligase: MAP4_1927.
UDP-N-acetylmuramoyl-L-alanyl-D-glutamyl-6-carboxy-L-lysyl-D-alanyl-D-alanine + di-trans,poly-cis-Undecaprenyl phosphate => Undecaprenyl-diphospho-N-acetylmuramoyl-L-alanyl-D-glutamyl-meso-2,6-diaminopimeloyl-D-alanyl-D-alanine. UDP-N-acetylmuramoyl-L-alanyl-D-glutamyl-6-carboxy-L-lysyl-D-alanyl-D-alanine + di-trans,poly-cis-Undecaprenyl phosphate <=> UMP + Undecaprenyl-diphospho-N-acetylmuramoyl-L-alanyl-D-glutamyl-meso-2,6-diaminopimeloyl-D-alanyl-D-alanine (R05630, EC 2.7.8.13). Catalysed by phospho-N-acetylmuramoyl-pentapeptide-transferase: MAP4_1928.
Undecaprenyl-diphospho-N-acetylmuramoyl-L-alanyl-D-glutamyl-meso-2,6-diaminopimeloyl-D-alanyl-D-alanine => Undecaprenyl-diphospho-N-acetylmuramoyl-(N-acetylglucosamine)-L-alanyl-D-glutamyl-meso-2,6-diaminopimeloyl-D-alanyl-D-alanine. Undecaprenyl-diphospho-N-acetylmuramoyl-L-alanyl-D-glutamyl-meso-2,6-diaminopimeloyl-D-alanyl-D-alanine + UDP-N-acetyl-alpha-D-glucosamine <=> Undecaprenyl-diphospho-N-acetylmuramoyl-(N-acetylglucosamine)-L-alanyl-D-glutamyl-meso-2,6-diaminopimeloyl-D-alanyl-D-alanine + UDP (R05032, EC 2.4.1.227). Catalysed by UDP-N-acetylglucosamine--N-acetylmuramyl-(pentapeptide) pyrophosphoryl-undecaprenol N-acetylglucosamine transferase: MAP4_1931.
UDP-N-acetyl-3-(1-carboxyvinyl)-D-glucosamine => UDP-N-acetylmuramate. UDP-N-acetylmuramate + NADP+ <=> UDP-N-acetyl-3-(1-carboxyvinyl)-D-glucosamine + NADPH + H+ (R03192, EC 1.3.1.98). Catalysed by UDP-N-acetylmuramate dehydrogenase: MAP4_4091.
D-Alanine <=> D-Alanyl-D-alanine. ATP + 2 D-Alanine <=> ADP + Orthophosphate + D-Alanyl-D-alanine (R01150, EC 6.3.2.4). Catalysed by D-alanine-D-alanine ligase: MAP4_0781.
di-trans,poly-cis-Undecaprenyl diphosphate => di-trans,poly-cis-Undecaprenyl phosphate. di-trans,poly-cis-Undecaprenyl diphosphate + H2O <=> di-trans,poly-cis-Undecaprenyl phosphate + Orthophosphate (R05627, EC 3.6.1.27). Catalysed by undecaprenyl-diphosphatase: MAP4_2264.

Other genes on the map
MAP4_1925: penicillin-binding membrane protein pbpB [K03587; EC 3.4.16.4]
MAP4_3857: penicillin-binding protein A [K05364]
MAP4_0330: penicillin-binding protein dacB1 [K07258; EC 3.4.16.4]
MAP4_0823: D-alanyl-D-alanine carboxypeptidase [K07258; EC 3.4.16.4]
MAP4_3431: D-alanyl-D-alanine carboxypeptidase [K07259; EC 3.4.16.4, 3.4.21.-]

Name of this pathway: Peptidoglycan biosynthesis - Mycobacterium avium subsp. paratuberculosis MAP4
KEGG pathway mao00550
Class: Metabolism > Glycan biosynthesis and metabolism
